Nicotinate and nicotinamide metabolism in Bacteroidales bacterium Phil12
Subsystem of 1958820.0 (lanl/friendlyNets), a genome-scale metabolic model of Bacteroidales bacterium Phil12. It holds 11 reactions and 9 genes.
The model file names no subsystems; reactions are grouped by the subsystem or pathway that their identifiers have in BiGG, VMH, KEGG or MetaCyc, so a group may be only a fragment of its pathway.

- H2O + Nicotinamide ribonucleotide → N-Ribosylnicotinamide + Phosphate in the cytosol. Nicotinamide ribonucleotide phosphohydrolase (EC 3.1.3.5), encoded by MDA3823972.1.
- Phosphate + N-Ribosylnicotinamide ⇌ Nicotinamide + H+ + Ribose 1-phosphate in the cytosol. N-Ribosylnicotinamide:orthophosphate ribosyltransferase (EC 2.4.2.1), encoded by MDA3821671.1.
- Phosphate + Nicotinate D-ribonucleoside ⇌ Niacin + H+ + Ribose 1-phosphate in the cytosol. Nicotinate D-ribonucleoside:orthophosphate ribosyltransferase (EC 2.4.2.1), encoded by MDA3821671.1.
- PRPP + Niacin → PPi + Nicotinate ribonucleotide in the cytosol. Nicotinate D-ribonucleotide:diphosphate phosphoribosyltransferase (EC 2.4.2.11), no gene assigned.
- Nicotinate ribonucleotide + H2O → Nicotinate D-ribonucleoside + Phosphate in the cytosol. Nicotinate D-ribonucleotide phosphohydrolase (EC 3.1.3.5), encoded by MDA3823972.1 or MDA3823468.1.
- H2O + Nicotinamide ribonucleotide ⇌ NH3 + Nicotinate ribonucleotide in the cytosol. Nicotinamide-D-ribonucleotide amidohydrolase (EC 3.5.1.42), encoded by MDA3821730.1.
- Quinolinate + H+ + PRPP → CO2 + PPi + Nicotinate ribonucleotide in the cytosol. Nicotinate-nucleotide:pyrophosphate phosphoribosyltransferase (carboxylating) (EC 2.4.2.19), encoded by MDA3821859.1.
- ATP + NAD → NADP + ADP + H+ in the cytosol. ATP:NAD+ 2'-phosphotransferase (EC 2.7.1.23), encoded by MDA3822963.1.
- O2 + L-Aspartate → Iminoaspartate + H2O2 + H+ in the cytosol. L-aspartate:oxygen oxidoreductase (EC 1.4.3.16), encoded by MDA3821630.1.
- Deamido-NAD + ATP + NH3 → NAD + PPi + AMP + 2 H+ in the cytosol. deamido-NAD+:ammonia ligase (AMP-forming) (EC 6.3.1.5, 6.3.5.1), encoded by MDA3822025.1 or MDA3822547.1.
- ATP + Nicotinamide ribonucleotide → NAD + PPi in the cytosol. ATP:nicotinamide-nucleotide adenylyltransferase (EC 2.7.7.1, 2.7.7.18), no gene assigned.